Organism: Mus musculus
Category: Metabolite Pathway / Metabolic
Propagated by homology from PW041096

Summary
A triglyceride (TG, triacylglycerol, TAG, or triacylglyceride) is an ester derived from glycerol and three fatty acids. Triglycerides are the main constituents of body fat in humans and other animals, as well as vegetable fat. They are also present in the blood to enable the bidirectional transference of adipose fat and blood glucose from the liver, and are a major component of human skin oils. (Wikipedia) De novo biosynthesis of triglycerides is also known as the phosphatidic acid pathway, and it is mainly associated with the liver and adipose tissue. All membrane-localized enzymes are coloured dark green in the image. First, dihydroxyacetone phosphate (or glycerone phosphate) from glycolysis is used by the cytosolic enzyme glycerol-3-phosphate dehydrogenase [NAD(+)] to synthesize sn-glycerol 3-phosphate. Second, the mitochondrial outer membrane enzyme glycerol-3-phosphate acyltransferase esterifies an acyl-group to the sn-1 position of sn-glycerol 3-phosphate to form 1-acyl-sn-glycerol 3-phosphate (lysophosphatidic acid or LPA). The next three steps are localized to the endoplasmic reticulum membrane. The enzyme 1-acyl-sn-glycerol-3-phosphate acyltransferase converts LPA into phosphatidic acid (1,2-diacyl-sn-glycerol 3-phosphate) by esterifying an acyl-group to the sn-2 position of the glycerol backbone. Next, magnesium-dependent phosphatidate phosphatase catalyzes the conversion of phosphatidic acid into diacylglycerol. Last, the enzyme diacylglycerol O-acyltransferase synthesizes triacylglycerol from diacylglycerol and a fatty acyl-CoA.

Proteins
Glycerol-3-phosphate dehydrogenase [NAD(+)], cytoplasmic (Gpd1, P13707)

Metabolites
Coenzyme A; DG(i-20:0/8:0/0:0); Dihydroxyacetone phosphate; Glycerol 3-phosphate; Hydrogen Ion; Isoeicosanoyl-CoA; LysoPA(i-20:0/0:0); NAD; NADH; Octanoyl-CoA; PA(i-20:0/8:0); Phosphate; Stearoyl-CoA; TG(i-20:0/8:0/18:0); Water

Reactions among these elements
1. Dihydroxyacetone phosphate + NADH => Glycerol 3-phosphate + NAD; enzyme: Glycerol-3-phosphate dehydrogenase [NAD(+)], cytoplasmic (Gpd1)
2. Isoeicosanoyl-CoA + Glycerol 3-phosphate => Coenzyme A + LysoPA(i-20:0/0:0); enzyme: Glycerol-3-phosphate acyltransferase (Gpam)
3. LysoPA(i-20:0/0:0) + Octanoyl-CoA => Coenzyme A + PA(i-20:0/8:0); enzyme: 1-Acyl-sn-glycerol-3-phosphate acyltransferase
4. PA(i-20:0/8:0) + Water => DG(i-20:0/8:0/0:0) + Phosphate; enzyme: Phosphatidate phosphatase
5. DG(i-20:0/8:0/0:0) + Stearoyl-CoA => TG(i-20:0/8:0/18:0) + Coenzyme A; enzyme: Diacylglycerol O-acyltransferase

References
PMID 3027100, PMID 3755721, PMID 3015943, PMID 1721057, PMID 16682971, PMID 16141072, PMID 9299423, PMID 14656967, PMID 15367102, PMID 11792863, PMID 11138012, PMID 9789033

Pathway: De Novo Triacylglycerol Biosynthesis TG(i-20:0/8:0/18:0) (SMP0147692, PW149361)